One subsystem of Oxford Tomato Core Model (ljs1002/Shameer-et-al-Productivity-potential-of-CAM), a genome-scale metabolic model of an organism or community that the file does not name: 3 reactions and 7 genes.

1. CHORISMATEMUT-RXN:Chorismate mutase, EC 5.4.99.5
   Chorismate -> Prephenate  (plastid)
   Genes: (SOLYC02G088460.2) or (SOLYC11G017240.1)

2. PREPHENATE-TRANSAMINE-RXN:glutamate-prephenate aminotransferase, EC 2.6.1.79
   L-Glutamate + Prephenate -> CPD-659 + 2-KETOGLUTARATE  (plastid)
   Genes: SOLYC04G054710.2

3. CARBOXYCYCLOHEXADIENYL-DEHYDRATASE-RXN:Carboxycyclohexadienyl dehydratase, EC 4.2.1.91
   CPD-659 + H+ -> L-Phenylalanine + CARBON-DIOXIDE + H2O  (plastid)
   Genes: (SOLYC11G072520.1) or (SOLYC06G074530.1) or (SOLYC02G080620.2) or (SOLYC11G066890.1)

Genes: SOLYC02G088460.2, SOLYC11G017240.1, SOLYC04G054710.2, SOLYC11G072520.1, SOLYC06G074530.1, SOLYC02G080620.2, SOLYC11G066890.1

Subsystem: phenylalanine biosynthesis II